One subsystem of Path2Models BMID000000140390, a genome-scale metabolic model of Lactobacillus kefiranofaciens (strain ZW3): 1 reaction and 1 gene.
The model assigns no subsystems; reactions are grouped by the KEGG pathway of their KEGG reaction, so a group may be only a fragment of its pathway. Arrows are two-way because the pipeline did not curate directions.

1. Imidazole acetaldehyde:NAD+ oxidoreductase, EC 1.2.1.3
   2 H(+) + NADH(2-) + imidazole-4-acetate ⇌ imidazole-4-acetaldehyde + H2O + NAD(+)  (intracellular)
   Genes: MetaCyc_GHZJ_1255_MONOMER
   KEGG R04065

Subsystem: Histidine metabolism